Glutathione metabolism in Silanimonas lenta DSM 16282
Subsystem of AGORA 1.03 Silanimonas lenta DSM 16282, a genome-scale metabolic model of Silanimonas lenta DSM 16282. It holds 7 reactions and 11 genes.

reaction | equation | compartment | EC | gene rule | PMID
5GLUP5T1: (5-Glutamyl)-peptide:amino-acid 5-glutamyltransferase | L-3-Cyanoalanine + L-glutamate(1-) + H+ <=> gamma-Glutamyl-beta-cyanoalanine + H2O | cytosol | - | g.207277.CDS.406 or g.207277.CDS.114 | -
5GLUP5T2: (5-Glutamyl)-peptide:amino-acid 5-glutamyltransferase | L-3-Cyanoalanine + L-glutamate(1-) + 2 H+ => gamma-Glutamyl-3-aminopropiononitrile + CO2 + H2O | cytosol | - | g.207277.CDS.406 or g.207277.CDS.114 | -
AMPTASECG: Alanyl Aminopeptidase (Cys-Gly) | L-cysteinylglycine + H2O => L-cysteine + Glycine | cytosol | 3.4.11.1, 3.4.11.2, 3.4.11.23 | g.207277.CDS.1216 or g.207277.CDS.1841 or g.207277.CDS.468 or g.207277.CDS.2046 or g.207277.CDS.1600 or g.207277.CDS.2046 | -
GLUCYS: Gamma-Glutamylcysteine Synthetase | ATP + L-cysteine + L-glutamate(1-) => ADP + gamma-L-Glutamyl-L-cysteine + H+ + phosphate | cytosol | 6.3.2.2 | g.207277.CDS.2324 | -
GTHS: Glutathione Synthetase | ATP + gamma-L-Glutamyl-L-cysteine + Glycine => ADP + Reduced glutathione + H+ + phosphate | cytosol | 6.3.2.3 | g.207277.CDS.1683 | -
GTHP: Glutathione Peroxidase | 2 Reduced glutathione + Hydrogen peroxide => Oxidized glutathione + 2 H2O | cytosol | - | (g.207277.CDS.954 or g.207277.CDS.575) or (g.207277.CDS.954 or g.207277.CDS.575) | -
GGTA: Gamma-glutamyltransferase | L-cysteinylglycine + L-glutamate(1-) => Reduced glutathione + H2O | cytosol | - | g.207277.CDS.114 or g.207277.CDS.406 | -